# Nucleotide metabolism - Pseudanabaena galeata
KEGG pathway pgx01232
Organism: Pseudanabaena galeata (Prokaryotes > Bacteria > Cyanobacteriota > Pseudanabaena)
Genes are placed on KEGG's reference pathway by orthology. The organism may not use every step.
Only part of this genome's gene assignments is listed here.
Class: Pathway map

Pyrimidine ribonucleotide biosynthesis, UMP => UDP/UTP,CDP/CTP (module M00052, complete in this genome):
1) UMP <=> UDP. ATP + UMP <=> ADP + UDP (R00158, EC 2.7.4.22). Catalysed by uridylate kinase: pyrH (OA858_11490).
2) UDP <=> UTP. ATP + UDP <=> ADP + UTP (R00156, EC 2.7.4.6). Catalysed by nucleoside-diphosphate kinase: ndk (OA858_11775).
3) UTP => CTP. ATP + UTP + Ammonia <=> ADP + Orthophosphate + CTP (R00571, EC 6.3.4.2). Catalysed by CTP synthase: OA858_06300. Alternatively: ATP + UTP + L-Glutamine + H2O <=> ADP + Orthophosphate + CTP + L-Glutamate (R00573, EC 6.3.4.2). Catalysed by CTP synthase: OA858_06300.
4) CTP <=> CDP. ATP + CDP <=> ADP + CTP (R00570, EC 2.7.4.6). Catalysed by nucleoside-diphosphate kinase: ndk.

Adenine ribonucleotide degradation, AMP => Urate (module M00958, complete in this genome):
1) AMP => IMP. Reaction R00181.
2) IMP => Inosine. IMP + H2O <=> Inosine + Orthophosphate (R01126, EC 3.1.3.5). Catalysed by 5'/3'-nucleotidase: surE (OA858_22425); 5'-nucleotidase / UDP-sugar diphosphatase: OA858_20720.
3) From the substrate of step 1: AMP => Adenosine. AMP + H2O <=> Adenosine + Orthophosphate (R00183, EC 3.1.3.5). Catalysed by 5'/3'-nucleotidase: surE; 5'-nucleotidase / UDP-sugar diphosphatase: OA858_20720.
4) Adenosine => Inosine. Adenosine + H2O <=> Inosine + Ammonia (R01560, EC 3.5.4.4). Catalysed by purine-nucleoside/S-methyl-5'-thioadenosine phosphorylase / adenosine deaminase: pgeF (OA858_09765).
5) Inosine <=> Hypoxanthine. Inosine + Orthophosphate <=> Hypoxanthine + alpha-D-Ribose 1-phosphate (R01863, EC 2.4.2.1). Catalysed by purine-nucleoside/S-methyl-5'-thioadenosine phosphorylase / adenosine deaminase: pgeF.
6) Hypoxanthine => Xanthine. Hypoxanthine + NAD+ + H2O <=> Xanthine + NADH + H+ (R01768, EC 1.17.1.4). Catalysed by xanthine dehydrogenase small subunit: xdhA (OA858_09190); xanthine dehydrogenase large subunit: xdhB (OA858_09195).
7) Xanthine => Urate. Xanthine + NAD+ + H2O <=> Urate + NADH + H+ (R02103, EC 1.17.1.4). Catalysed by xanthine dehydrogenase small subunit: xdhA; xanthine dehydrogenase large subunit: xdhB.

Guanine ribonucleotide degradation, GMP => Urate (module M00959, complete in this genome):
1) GMP => Guanosine. GMP + H2O <=> Guanosine + Orthophosphate (R01227, EC 3.1.3.5). Catalysed by 5'/3'-nucleotidase: surE; 5'-nucleotidase / UDP-sugar diphosphatase: OA858_20720.
2) Guanosine <=> Guanine. Guanosine + Orthophosphate <=> Guanine + alpha-D-Ribose 1-phosphate (R02147, EC 2.4.2.1). Catalysed by purine-nucleoside/S-methyl-5'-thioadenosine phosphorylase / adenosine deaminase: pgeF.
3) Guanine => Xanthine. Guanine + H2O <=> Xanthine + Ammonia (R01676, EC 3.5.4.3). Catalysed by guanine deaminase: guaD (OA858_02070).
4) Xanthine => Urate. Reaction R02103 (xdhA, xdhB), as in step 7 of module M00958.

Adenine ribonucleotide biosynthesis, IMP => ADP,ATP (module M00049, complete in this genome):
1) IMP => N6-(1,2-Dicarboxyethyl)-AMP. Reaction R01135.
2) N6-(1,2-Dicarboxyethyl)-AMP => AMP. N6-(1,2-Dicarboxyethyl)-AMP <=> Fumarate + AMP (R01083, EC 4.3.2.2). Catalysed by adenylosuccinate lyase: purB (OA858_07875).
3) AMP <=> ADP. Reaction R00127 or R00333.
4) ADP <=> ATP. ATP + NDP <=> ADP + Nucleoside triphosphate (R00331, EC 2.7.4.6). Catalysed by nucleoside-diphosphate kinase: ndk.

Guanine ribonucleotide biosynthesis, IMP => GDP,GTP (module M00050, partly present):
1) IMP => Xanthosine 5'-phosphate. Reaction R01130.
2) Xanthosine 5'-phosphate => GMP. ATP + Xanthosine 5'-phosphate + Ammonia <=> AMP + Diphosphate + GMP (R01230, EC 6.3.5.2). Catalysed by GMP synthase (glutamine-hydrolysing): guaA (OA858_19330). Alternatively: ATP + Xanthosine 5'-phosphate + L-Glutamine + H2O <=> AMP + Diphosphate + GMP + L-Glutamate (R01231, EC 6.3.5.2). Catalysed by GMP synthase (glutamine-hydrolysing): guaA.
3) GMP <=> GDP. ATP + GMP <=> ADP + GDP (R00332, EC 2.7.4.8). Catalysed by guanylate kinase: gmk (OA858_16855).
4) GDP <=> GTP. ATP + GDP <=> ADP + GTP (R00330, EC 2.7.4.6). Catalysed by nucleoside-diphosphate kinase: ndk.

Deoxyribonucleotide biosynthesis, ADP/GDP/CDP/UDP => dATP/dGTP/dCTP/dUTP (module M00053, partly present):
1) ADP => dADP. Reaction R02017.
2) dADP <=> dATP. ATP + dADP <=> ADP + dATP (R01137, EC 2.7.4.6). Catalysed by nucleoside-diphosphate kinase: ndk.
3) New starting compound: GDP => dGDP. Reaction R02019.
4) dGDP <=> dGTP. ATP + dGDP <=> ADP + dGTP (R01857, EC 2.7.4.6). Catalysed by nucleoside-diphosphate kinase: ndk.
5) New starting compound: CDP => dCDP. Reaction R02024.
6) dCDP <=> dCTP. ATP + dCDP <=> ADP + dCTP (R02326, EC 2.7.4.6). Catalysed by nucleoside-diphosphate kinase: ndk.
7) New starting compound: UDP <=> dUDP. Reaction R02018.
8) dUDP <=> dUTP. ATP + dUDP <=> ADP + dUTP (R02331, EC 2.7.4.6). Catalysed by nucleoside-diphosphate kinase: ndk.

Further reactions:
  dUTP => dUMP. dUTP + H2O <=> dUMP + Diphosphate (R02100, EC 3.6.1.23). Catalysed by dUTP diphosphatase: dut (OA858_02125).
  dTDP <=> dTTP. ATP + dTDP <=> ADP + dTTP (R02093, EC 2.7.4.6). Catalysed by nucleoside-diphosphate kinase: ndk.
  dGMP => Deoxyguanosine. dGMP + H2O <=> Deoxyguanosine + Orthophosphate (R01968, EC 3.1.3.5). Catalysed by 5'/3'-nucleotidase: surE; 5'-nucleotidase / UDP-sugar diphosphatase: OA858_20720.
  dGMP <=> dGDP. ATP + dGMP <=> ADP + dGDP (R02090, EC 2.7.4.8). Catalysed by guanylate kinase: gmk.
  Uracil => UMP. UMP + Diphosphate <=> Uracil + 5-Phospho-alpha-D-ribose 1-diphosphate (R00966, EC 2.4.2.9). Catalysed by uracil phosphoribosyltransferase: upp (OA858_02800); pyrimidine operon attenuation protein / uracil phosphoribosyltransferase: pyrR (OA858_16265).
  UMP => Uridine. UMP + H2O <=> Uridine + Orthophosphate (R00963, EC 3.1.3.5). Catalysed by 5'/3'-nucleotidase: surE; 5'-nucleotidase / UDP-sugar diphosphatase: OA858_20720.
  CMP => Cytidine. CMP + H2O <=> Cytidine + Orthophosphate (R00511, EC 3.1.3.5). Catalysed by 5'/3'-nucleotidase: surE; 5'-nucleotidase / UDP-sugar diphosphatase: OA858_20720.
  dUMP => Deoxyuridine. dUMP + H2O <=> Deoxyuridine + Orthophosphate (R02102, EC 3.1.3.5). Catalysed by 5'/3'-nucleotidase: surE; 5'-nucleotidase / UDP-sugar diphosphatase: OA858_20720.
  dCMP => Deoxycytidine. dCMP + H2O <=> Deoxycytidine + Orthophosphate (R01664, EC 3.1.3.5). Catalysed by 5'/3'-nucleotidase: surE; 5'-nucleotidase / UDP-sugar diphosphatase: OA858_20720.
  dTMP => Thymidine. dTMP + H2O <=> Thymidine + Orthophosphate (R01569, EC 3.1.3.5). Catalysed by 5'/3'-nucleotidase: surE; 5'-nucleotidase / UDP-sugar diphosphatase: OA858_20720.
  Adenosine <=> Adenine. Adenosine + Orthophosphate <=> Adenine + alpha-D-Ribose 1-phosphate (R01561, EC 2.4.2.1). Catalysed by purine-nucleoside/S-methyl-5'-thioadenosine phosphorylase / adenosine deaminase: pgeF.
  Xanthosine 5'-phosphate => Xanthosine. Xanthosine 5'-phosphate + H2O <=> Xanthosine + Orthophosphate (R02719, EC 3.1.3.5). Catalysed by 5'/3'-nucleotidase: surE; 5'-nucleotidase / UDP-sugar diphosphatase: OA858_20720.
  XTP => Xanthosine 5'-phosphate. XTP + H2O <=> Xanthosine 5'-phosphate + Diphosphate (R02720, EC 3.6.1.66). Catalysed by XTP/dITP diphosphohydrolase: rdgB (OA858_12045).
  dIDP <=> dITP. ATP + dIDP <=> ADP + dITP (R03530, EC 2.7.4.6). Catalysed by nucleoside-diphosphate kinase: ndk.
  dITP => 2'-Deoxyinosine 5'-phosphate. dITP + H2O <=> 2'-Deoxyinosine 5'-phosphate + Diphosphate (R03531, EC 3.6.1.66). Catalysed by XTP/dITP diphosphohydrolase: rdgB.
  2'-Deoxyinosine 5'-phosphate => Deoxyinosine. 2'-Deoxyinosine 5'-phosphate + H2O <=> Deoxyinosine + Orthophosphate (R12958, EC 3.1.3.5). Catalysed by 5'/3'-nucleotidase: surE; 5'-nucleotidase / UDP-sugar diphosphatase: OA858_20720.
  IDP <=> ITP. ATP + IDP <=> ADP + ITP (R00722, EC 2.7.4.6). Catalysed by nucleoside-diphosphate kinase: ndk.
  dAMP => Deoxyadenosine. dAMP + H2O <=> Deoxyadenosine + Orthophosphate (R02088, EC 3.1.3.5). Catalysed by 5'/3'-nucleotidase: surE; 5'-nucleotidase / UDP-sugar diphosphatase: OA858_20720.

Modules complete in this genome:
  Adenine ribonucleotide biosynthesis, IMP => ADP,ATP (M00049)
  Pyrimidine ribonucleotide biosynthesis, UMP => UDP/UTP,CDP/CTP (M00052)
  Guanine ribonucleotide degradation, GMP => Urate (M00959)
  Adenine ribonucleotide degradation, AMP => Urate (M00958)
